diel_rice_OSI1136_model (LucianaMartins26/DielModels): Reactions with no subsystem (part 3 of 9)
Organism: an organism or community that the file does not name
2272 reactions.

- PUTRESCINE Day + S-ADENOSYLMETHIONINAMINE Day ⇌ 5-METHYLTHIOADENOSINE Day + SPERMIDINE Day + PROTON Day in the defaultCompartment Day. SPERMIDINESYN-RXN, no gene assigned.
- N-ACETYL-D-GLUCOSAMINE Day + ATP Day ⇌ N-ACETYL-D-GLUCOSAMINE-6-P Day + ADP Day + PROTON Day in the defaultCompartment Day. N-ACETYLGLUCOSAMINE-KINASE-RXN, no gene assigned.
- C5 Day + UDP-N-ACETYL-D-GLUCOSAMINE Day ⇌ UDP Day + PROTON Day + C6 Day in the defaultCompartment Day. NACGLCTRANS-RXN, no gene assigned.
- UTP Day + N-ACETYL-D-GLUCOSAMINE-1-P Day + PROTON Day ⇌ UDP-N-ACETYL-D-GLUCOSAMINE Day + PPI Day in the defaultCompartment Day. NAG1P-URIDYLTRANS-RXN, no gene assigned.
- GTP Day + CPD-8630 Day ⇌ PPI Day + CPD-8631 Day in the defaultCompartment Day. MRNA-GUANYLYLTRANSFERASE-RXN, no gene assigned.
- NICOTINATE_NUCLEOTIDE Day + ATP Day + PROTON Day ⇌ PPI Day + DEAMIDO-NAD Day in the defaultCompartment Day. NICONUCADENYLYLTRAN-RXN, no gene assigned.
- CYS Day + CTP Day + 4-P-PANTOTHENATE Day ⇌ PPI Day + PROTON Day + R-4-PHOSPHOPANTOTHENOYL-L-CYSTEINE Day + CMP Day in the defaultCompartment Day. P-PANTOCYSLIG-RXN, no gene assigned.
- x_CMP Day ⇌ CMP Day in the defaultCompartment Day. CMP_tx, no gene assigned.
- CDPDIACYLGLYCEROL Day + GLYCEROL-3P Day ⇌ L-1-PHOSPHATIDYL-GLYCEROL-P Day + PROTON Day + CMP Day in the defaultCompartment Day. PHOSPHAGLYPSYN-RXN, no gene assigned.
- CPD-6972 Day + PROTON Day ⇌ WATER Day + CPD-9925 Day in the defaultCompartment Day. NAPHTHOATE-SYN-RXN, no gene assigned.
- WATER Day + 1-4-alpha-D-Glucan Day ⇌ MALTOPENTAOSE Day in the defaultCompartment Day. ALPHA-AMYL-RXN, no gene assigned.
- 2 CATECHOL Day + OXYGEN-MOLECULE Day ⇌ 2 WATER Day + 2 CPD-385 Day in the defaultCompartment Day. CATECHOL-OXIDASE-RXN, no gene assigned.
- DIOH-ISOVALERATE Day ⇌ WATER Day + 2-KETO-ISOVALERATE Day in the defaultCompartment Day. DIHYDROXYISOVALDEHYDRAT-RXN, no gene assigned.
- 1-KETO-2-METHYLVALERATE Day ⇌ WATER Day + 2-KETO-3-METHYL-VALERATE Day in the defaultCompartment Day. DIHYDROXYMETVALDEHYDRAT-RXN, no gene assigned.
- WATER Day + FRUCTOSE-16-DIPHOSPHATE Day ⇌ FRUCTOSE-6P Day + Pi Day in the defaultCompartment Day. F16BDEPHOS-RXN, no gene assigned.
- CYS Day + O-PHOSPHO-L-HOMOSERINE Day ⇌ Pi Day + L-CYSTATHIONINE Day in the defaultCompartment Day. CYSPH-RXN, no gene assigned.
- PHOSPHO-ENOL-PYRUVATE Day + ERYTHROSE-4P Day ⇌ Pi Day + 3-DEOXY-D-ARABINO-HEPTULOSONATE-7-P Day in the defaultCompartment Day. DAHPSYN-RXN, no gene assigned.
- Glycogens Day + Pi Day ⇌ GLC-1-P Day + CPD0-971 Day in the defaultCompartment Day. GLYCOPHOSPHORYL-RXN, no gene assigned.
- CPD0-971 Day ⇌ Truncated-Limit-Dextrins Day in the defaultCompartment Day. RXN-9023, no gene assigned.
- Glycogens Day + Pi Day ⇌ GLC-1-P Day + MALTOTETRAOSE Day in the defaultCompartment Day. GLYMALTOPHOSPHORYL-RXN, no gene assigned.
- Pi Day + MALTOTETRAOSE Day ⇌ GLC-1-P Day + MALTOTRIOSE Day in the defaultCompartment Day. RXN0-5182, no gene assigned.
- WATER Day + MALTOTRIOSE Day ⇌ ALPHA-GLUCOSE Day + MALTOSE Day in the defaultCompartment Day. RXN0-5183, no gene assigned.
- WATER Day + 1-4-alpha-D-Glucan Day ⇌ ALPHA-GLUCOSE Day in the defaultCompartment Day. MALTODEXGLUCOSID-RXN, no gene assigned.
- ATP Day + ALPHA-GLUCOSE Day ⇌ ALPHA-GLC-6-P Day + ADP Day + PROTON Day in the defaultCompartment Day. RXN-1685, no gene assigned.
- Ribonucleoside-Diphosphates Day + ATP Day + PROTON Day ⇌ Ribonucleoside-Triphosphates Day + ADP Day in the defaultCompartment Day. NUCLEOSIDE-DIP-KIN-RXN, no gene assigned.
- OROTIDINE-5-PHOSPHATE Day + PROTON Day ⇌ CARBON-DIOXIDE Day + UMP Day in the defaultCompartment Day. OROTPDECARB-RXN, no gene assigned.
- UDP-N-ACETYL-D-GLUCOSAMINE Day + DOLICHOLP Day ⇌ CPD-190 Day + UMP Day in the defaultCompartment Day. 2.7.8.15-RXN, no gene assigned.
- ATP Day + UMP Day ⇌ UDP Day + ADP Day in the defaultCompartment Day. UMPKI-RXN, no gene assigned.
- CPD-11997 Day + UDP-N-ACETYL-D-GLUCOSAMINE Day ⇌ UDP Day + PROTON Day + CPD-11998 Day in the defaultCompartment Day. RXN-11029, no gene assigned.
- R-4-PHOSPHOPANTOTHENOYL-L-CYSTEINE Day + PROTON Day ⇌ CARBON-DIOXIDE Day + PANTETHEINE-P Day in the defaultCompartment Day. P-PANTOCYSDECARB-RXN, no gene assigned.
- ATP Day + OXALACETIC_ACID Day ⇌ ADP Day + CARBON-DIOXIDE Day + PHOSPHO-ENOL-PYRUVATE Day in the defaultCompartment Day. PEPCARBOXYKIN-RXN, no gene assigned.
- WATER Day + PHOSPHO-ENOL-PYRUVATE Day + ARABINOSE-5P Day ⇌ Pi Day + KDO-8P Day in the defaultCompartment Day. KDO-8PSYNTH-RXN, no gene assigned.
- WATER Day + L-HISTIDINOL-P Day ⇌ HISTIDINOL Day + Pi Day in the defaultCompartment Day. HISTIDPHOS-RXN, no gene assigned.
- DIHYDROXY-ACETONE-PHOSPHATE Day ⇌ METHYL-GLYOXAL Day + Pi Day in the defaultCompartment Day. METHGLYSYN-RXN, no gene assigned.
- WATER Day + 1-L-MYO-INOSITOL-1-P Day ⇌ Pi Day + MYO-INOSITOL Day in the defaultCompartment Day. MYO-INOSITOL-1OR-4-MONOPHOSPHATASE-RXN, no gene assigned.
- WATER Day + Nucleoside-Triphosphates Day ⇌ Pi Day + Nucleoside-Diphosphates Day in the defaultCompartment Day. NUCLEOSIDE-TRIPHOSPHATASE-RXN, no gene assigned.
- CARBAMOYL-P Day + L-ORNITHINE Day ⇌ Pi Day + L-CITRULLINE Day in the defaultCompartment Day. ORNCARBAMTRANSFER-RXN, no gene assigned.
- x_PHOSPHATE Day ⇌ Pi Day in the defaultCompartment Day. PHOSPHATE_tx, no gene assigned.
- WATER Day + L-PHOSPHATIDATE Day ⇌ DIACYLGLYCEROL Day + Pi Day in the defaultCompartment Day. PHOSPHATIDATE-PHOSPHATASE-RXN, no gene assigned.
- PYRUVATE Day + ATP Day + Pi Day ⇌ PPI Day + PROTON Day + AMP Day + PHOSPHO-ENOL-PYRUVATE Day in the defaultCompartment Day. PYRUVATEORTHOPHOSPHATE-DIKINASE-RXN, no gene assigned.
- ATP Day + PROTON Day + PANTETHEINE-P Day ⇌ PPI Day + DEPHOSPHO-COA Day in the defaultCompartment Day. PANTEPADENYLYLTRAN-RXN, no gene assigned.
- L-PANTOATE Day + ATP Day + B-ALANINE Day ⇌ PPI Day + PROTON Day + PANTOTHENATE Day + AMP Day in the defaultCompartment Day. PANTOATE-BETA-ALANINE-LIG-RXN, no gene assigned.
- PANTOTHENATE Day + ATP Day ⇌ ADP Day + PROTON Day + 4-P-PANTOTHENATE Day in the defaultCompartment Day. PANTOTHENATE-KIN-RXN, no gene assigned.
- L-1-PHOSPHATIDYL-SERINE Day + PROTON Day ⇌ L-1-PHOSPHATIDYL-ETHANOLAMINE Day + CARBON-DIOXIDE Day in the defaultCompartment Day. PHOSPHASERDECARB-RXN, no gene assigned.
- PREPHENATE Day + PROTON Day ⇌ WATER Day + PHENYL-PYRUVATE Day + CARBON-DIOXIDE Day in the defaultCompartment Day. PREPHENATEDEHYDRAT-RXN, no gene assigned.
- WATER Day + 14-ALPHA-D-GALACTURONIDE Day ⇌ D-GALACTURONATE Day in the defaultCompartment Day. GALACTURAN-14-ALPHA-GALACTURONIDASE-RXN, no gene assigned.
- GDP-MANNOSE Day ⇌ WATER Day + GDP-4-DEHYDRO-6-DEOXY-D-MANNOSE Day in the defaultCompartment Day. GDPMANDEHYDRA-RXN, no gene assigned.
- WATER Day + PHOSPHORIBOSYL-AMP Day ⇌ PHOSPHORIBOSYL-FORMIMINO-AICAR-P Day in the defaultCompartment Day. HISTCYCLOHYD-RXN, no gene assigned.
- PHOSPHORIBOSYL-FORMIMINO-AICAR-P Day + PROTON Day ⇌ PHOSPHORIBULOSYL-FORMIMINO-AICAR-P Day in the defaultCompartment Day. PRIBFAICARPISOM-RXN, no gene assigned.
- D-ERYTHRO-IMIDAZOLE-GLYCEROL-P Day ⇌ WATER Day + IMIDAZOLE-ACETOL-P Day in the defaultCompartment Day. IMIDPHOSDEHYD-RXN, no gene assigned.
- WATER Day + INOSINE Day ⇌ RIBOSE Day + HYPOXANTHINE Day in the defaultCompartment Day. INOSINE-NUCLEOSIDASE-RXN, no gene assigned.
- NAD Day + WATER Day + HYPOXANTHINE Day ⇌ NADH Day + XANTHINE Day + PROTON Day in the defaultCompartment Day. RXN-7682, no gene assigned.
- NAD Day + WATER Day + CH3-MALONATE-S-ALD Day + CO-A Day ⇌ PROPIONYL-COA Day + NADH Day + HCO3 Day + PROTON Day in the defaultCompartment Day. RXN-11213, no gene assigned.
- WATER Day + CARBON-DIOXIDE Day ⇌ PROTON Day + HCO3 Day in the defaultCompartment Day. RXN0-5224, no gene assigned.
- PROPIONATE Day + ATP Day + CO-A Day ⇌ PROPIONYL-COA Day + ADP Day + PPI Day + PROTON Day in the defaultCompartment Day. PROPIONATE-COA-LIGASE, no gene assigned.
- PPI Day + N-5-PHOSPHORIBOSYL-ANTHRANILATE Day ⇌ ANTHRANILATE Day + PRPP Day in the defaultCompartment Day. PRTRANS-RXN, no gene assigned.
- QUINOLINATE Day + 2 PROTON Day + PRPP Day ⇌ PPI Day + CARBON-DIOXIDE Day + NICOTINATE_NUCLEOTIDE Day in the defaultCompartment Day. QUINOPRIBOTRANS-RXN, no gene assigned.
- CPD-195 Day + ATP Day + CO-A Day ⇌ PPI Day + CPD-196 Day + AMP Day in the defaultCompartment Day. R223-RXN, no gene assigned.
- L-ASPARTATE Day + ATP Day + O-UREIDOHOMOSERINE Day ⇌ CANAVANINOSUCCINATE Day + PPI Day + PROTON Day + AMP Day in the defaultCompartment Day. RXN-10, no gene assigned.
- ATP Day + CO-A Day + SINAPATE Day ⇌ PPI Day + SINAPOYL-COA Day + AMP Day in the defaultCompartment Day. RXN-10919, no gene assigned.
- Fatty-Acids Day + ATP Day + CO-A Day ⇌ PPI Day + Saturated-Fatty-Acyl-CoA Day + AMP Day in the defaultCompartment Day. RXN-11025, no gene assigned.
- DIHYDROXYNAPHTHOATE Day + TRANS-POLYISOPRENYL-PP Day ⇌ PPI Day + CARBON-DIOXIDE Day + Demethylmenaquinols Day + PROTON Day in the defaultCompartment Day. RXN-11047, no gene assigned.
- ATP Day + CO-A Day + 5-HYDROXY-FERULIC-ACID Day ⇌ 5-HYDROXY-FERULOYL-COA Day + PPI Day + AMP Day in the defaultCompartment Day. RXN-1122, no gene assigned.
- 4-hydroxybenzoate Day + Polyisoprenyl-Diphosphates Day ⇌ PPI Day + 4-Hydroxy-3-polyprenylbenzoates Day in the defaultCompartment Day. RXN-11368, no gene assigned.
- PROT-CYS Day + GERANYLGERANYL-PP Day ⇌ PPI Day + S-GERANYLGERANYL-PROTEIN Day in the defaultCompartment Day. RXN-3701, no gene assigned.
- ENT-COPALYL-DIPHOSPHATE Day ⇌ PPI Day + CPD-4751 Day in the defaultCompartment Day. RXN-4881, no gene assigned.
- CPD-8719 Day ⇌ PPI Day + CPD-4752 Day in the defaultCompartment Day. RXN-4882, no gene assigned.
- CPD-8719 Day ⇌ CPD-4754 Day + PPI Day in the defaultCompartment Day. RXN-4883, no gene assigned.
- ENT-COPALYL-DIPHOSPHATE Day ⇌ PPI Day + CPD-4753 Day in the defaultCompartment Day. RXN-4884, no gene assigned.
- CPD-4211 Day + CPD-6641 Day ⇌ PPI Day + CPD-6645 Day in the defaultCompartment Day. RXN-7226, no gene assigned.
- ENT-COPALYL-DIPHOSPHATE Day ⇌ PPI Day + CPD-7097 Day in the defaultCompartment Day. RXN-7788, no gene assigned.
- Fatty-Acids Day + ATP Day + CO-A Day ⇌ Fatty-Acyl-CoA Day + PPI Day + AMP Day in the defaultCompartment Day. RXN-7904, no gene assigned.
- LIPOIC-ACID Day + ATP Day + PROTON Day ⇌ LIPOYL-AMP Day + PPI Day in the defaultCompartment Day. RXN-8654, no gene assigned.
- 8 DELTA3-ISOPENTENYL-PP Day + FARNESYL-PP Day ⇌ 8 PPI Day + UNDECAPRENYL-DIPHOSPHATE Day in the defaultCompartment Day. RXN-8999, no gene assigned.
- 4-hydroxybenzoate Day + ALL-TRANS-HEXAPRENYL-DIPHOSPHATE Day ⇌ PPI Day + 3-HEXAPRENYL-4-HYDROXYBENZOATE Day in the defaultCompartment Day. RXN-9003, no gene assigned.
- DIHYDROXYNAPHTHOATE Day + PROTON Day + ALL-TRANS-HEPTAPRENYL-DIPHOSPHATE Day ⇌ PPI Day + CPD-12117 Day + CARBON-DIOXIDE Day in the defaultCompartment Day. RXN-9190, no gene assigned.
- SOLANESYL-PYROPHOSPHATE Day + PROTON Day + DIHYDROXYNAPHTHOATE Day ⇌ CPD-12118 Day + PPI Day + CARBON-DIOXIDE Day in the defaultCompartment Day. RXN-9204, no gene assigned.
- 4-hydroxybenzoate Day + ALL-TRANS-HEPTAPRENYL-DIPHOSPHATE Day ⇌ PPI Day + CPD-9852 Day in the defaultCompartment Day. RXN-9222, no gene assigned.
- 4-hydroxybenzoate Day + CPD-9610 Day ⇌ CPD-9864 Day + PPI Day in the defaultCompartment Day. RXN-9230, no gene assigned.
- PROTON Day + CPD-9649 Day + DIHYDROXYNAPHTHOATE Day ⇌ PPI Day + CARBON-DIOXIDE Day + CPD-12120 Day in the defaultCompartment Day. RXN-9359, no gene assigned.
- PROTON Day + DIHYDROXYNAPHTHOATE Day + CPD-9650 Day ⇌ PPI Day + CARBON-DIOXIDE Day + CPD-12121 Day in the defaultCompartment Day. RXN-9360, no gene assigned.
- PROTON Day + CPD-9972 Day + DIHYDROXYNAPHTHOATE Day ⇌ PPI Day + CARBON-DIOXIDE Day + CPD-12122 Day in the defaultCompartment Day. RXN-9365, no gene assigned.
- PALMITATE Day + ATP Day + CO-A Day ⇌ PALMITYL-COA Day + PPI Day + AMP Day in the defaultCompartment Day. RXN-9623, no gene assigned.
- OLEATE-CPD Day + ATP Day + CO-A Day ⇌ PPI Day + OLEOYL-COA Day + AMP Day in the defaultCompartment Day. RXN-9644, no gene assigned.
- WATER Day + DATP Day ⇌ PPI Day + DAMP Day in the defaultCompartment Day. RXN0-384, no gene assigned.
- x_DAMP Day ⇌ DAMP Day in the defaultCompartment Day. dAMP_tx, no gene assigned.
- 2-3-4-Saturated-L-Phosphatidates Day + CTP Day ⇌ CDP-2-3-4-Saturated-Diacylglycerols Day + PPI Day in the defaultCompartment Day. RXN0-5515, no gene assigned.
- CPD-4211 Day + All-tRNAs Day ⇌ PPI Day + tRNA-Containing-6Isopentenyladenosine Day in the defaultCompartment Day. RXN0-6274, no gene assigned.
- 2 GERANYLGERANYL-PP Day ⇌ PHYTOENE Day + 2 PPI Day in the defaultCompartment Day. RXN1F-144, no gene assigned.
- CHLOROPHYLLIDE-A Day + PROTON Day + PHYTYL-PYROPHOSPHATE Day ⇌ PPI Day + CHLOROPHYLL-A Day in the defaultCompartment Day. RXN1F-66, no gene assigned.
- CPD-465 Day + NADP Day ⇌ NADPH Day + PPI Day + SQUALENE Day in the defaultCompartment Day. RXN66-281, no gene assigned.
- NADPH Day + CPD-474 Day + 2 PROTON Day ⇌ NADP Day + CPD-590 Day in the defaultCompartment Day. RXN-600, no gene assigned.
- CPD-6082 Day + WATER Day + NADP Day ⇌ NADPH Day + 2 PROTON Day + B-ALANINE Day in the defaultCompartment Day. RXN-6382, no gene assigned.
- NADPH Day + 2 PROTON Day + CHLOROPHYLLIDE-A Day + OXYGEN-MOLECULE Day ⇌ WATER Day + CPD-7015 Day + NADP Day in the defaultCompartment Day. RXN-7676, no gene assigned.
- NADPH Day + CPD-7015 Day + OXYGEN-MOLECULE Day ⇌ 2 WATER Day + CPD-7014 Day + NADP Day in the defaultCompartment Day. RXN-7677, no gene assigned.
- CHLOROPHYLL-B Day + NADP Day ⇌ NADPH Day + OXYGEN-MOLECULE Day + CPD-7016 Day in the defaultCompartment Day. RXN-7678, no gene assigned.
- NADP Day + Long-Chain-234-Saturated-acyl-CoAs Day ⇌ NADPH Day + Long-Chain-Trans-23-Dehydroacyl-CoA Day + PROTON Day in the defaultCompartment Day. RXN-7711, no gene assigned.
- NADPH Day + CPD-7087 Day + 2 PROTON Day ⇌ NADP Day + CPD-7088 Day in the defaultCompartment Day. RXN-7784, no gene assigned.
- CPD1F-130 Day + NADPH Day + PROTON Day + OXYGEN-MOLECULE Day ⇌ CPD1F-131 Day + WATER Day + NADP Day in the defaultCompartment Day. RXN-7978, no gene assigned.
- NADPH Day + CPD1F-131 Day + PROTON Day + OXYGEN-MOLECULE Day ⇌ CPD1F-133 Day + WATER Day + NADP Day in the defaultCompartment Day. RXN-7979, no gene assigned.
- NADP Day + CPD-9905 Day ⇌ NADPH Day + CPD-7092 Day + PROTON Day in the defaultCompartment Day. RXN-9290, no gene assigned.
- NADPH Day + Acetoacetyl-ACPs Day + PROTON Day ⇌ NADP Day + Beta-3-hydroxybutyryl-ACPs Day in the defaultCompartment Day. RXN-9514, no gene assigned.
- NADPH Day + 3-oxo-hexanoyl-ACPs Day + PROTON Day ⇌ NADP Day + R-3-hydroxyhexanoyl-ACPs Day in the defaultCompartment Day. RXN-9518, no gene assigned.
- NADPH Day + 3-Oxo-octanoyl-ACPs Day + PROTON Day ⇌ NADP Day + 3-Hydroxy-octanoyl-ACPs Day in the defaultCompartment Day. RXN-9524, no gene assigned.
- NADPH Day + PROTON Day + 3-oxo-decanoyl-ACPs Day ⇌ Beta-hydroxydecanoyl-ACPs Day + NADP Day in the defaultCompartment Day. RXN-9528, no gene assigned.
- NADPH Day + 3-oxo-dodecanoyl-ACPs Day + PROTON Day ⇌ NADP Day + R-3-hydroxydodecanoyl-ACPs Day in the defaultCompartment Day. RXN-9532, no gene assigned.
- NADPH Day + PROTON Day + 3-oxo-myristoyl-ACPs Day ⇌ NADP Day + R-3-hydroxymyristoyl-ACPs Day in the defaultCompartment Day. RXN-9536, no gene assigned.
- NADPH Day + 3-oxo-palmitoyl-ACPs Day + PROTON Day ⇌ NADP Day + R-3-Hydroxypalmitoyl-ACPs Day in the defaultCompartment Day. RXN-9540, no gene assigned.
- NADP Day + 3-oxo-petroselinoyl-ACPs Day ⇌ NADPH Day + R-3-hydroxypetroselinoyl-ACPs Day + PROTON Day in the defaultCompartment Day. RXN-9552, no gene assigned.
- NADPH Day + 3-oxo-cis-vaccenoyl-ACPs Day + PROTON Day ⇌ NADP Day + R-3-hydroxy-cis-vaccenoyl-ACPs Day in the defaultCompartment Day. RXN-9556, no gene assigned.
- NADPH Day + 3-oxo-stearoyl-ACPs Day + PROTON Day ⇌ R-3-hydroxystearoyl-ACPs Day + NADP Day in the defaultCompartment Day. RXN-9633, no gene assigned.
- CPD-2961 Day + NADP Day ⇌ NADPH Day + RIBULOSE-5P Day + CARBON-DIOXIDE Day in the defaultCompartment Day. RXN-9952, no gene assigned.
- NADPH Day + b-Keto-cis-D5-dodecenoyl-ACPs Day + PROTON Day ⇌ NADP Day + b-Hydroxy-cis-D5-dodecenoyl-ACPs Day in the defaultCompartment Day. RXN0-2142, no gene assigned.
- NADPH Day + MONO-VINYL-PROTOCHLOROPHYLLIDE-A Day ⇌ NADP Day + CHLOROPHYLLIDE-A Day in the defaultCompartment Day. RXN1F-10, no gene assigned.
- NADPH Day + CPD1F-136 Day + PROTON Day + OXYGEN-MOLECULE Day ⇌ CPD1F-138 Day + 2 WATER Day + NADP Day in the defaultCompartment Day. RXN1F-160, no gene assigned.
- NADPH Day + CPD1F-138 Day + OXYGEN-MOLECULE Day ⇌ CPD1F-95 Day + WATER Day + NADP Day in the defaultCompartment Day. RXN1F-161, no gene assigned.
- NADPH Day + cis-cis-D13-31-3-oxo-C50-2-ACPs Day ⇌ NADP Day + cis-cis-D13-31-3-hydroxyC50-2-ACPs Day in the defaultCompartment Day. RXN1G-1050, no gene assigned.
- NADPH Day + cis-delta19-3-oxo-C38-ACPs Day ⇌ NADP Day + cis-delta19-3-hydroxyC38-ACPs Day in the defaultCompartment Day. RXN1G-1053, no gene assigned.
- NADPH Day + cis-cis-D15-33-3-oxo-C52-2-ACPs Day ⇌ NADP Day + cis-cis-D15-33-3-hydroxyC52-2-ACPs Day in the defaultCompartment Day. RXN1G-1247, no gene assigned.
- NADPH Day + 3-oxo-behenoyl-ACPs Day ⇌ R-3-hydroxybehenoyl-ACPs Day + NADP Day in the defaultCompartment Day. RXN1G-157, no gene assigned.
- NADPH Day + cis-delta11-3-oxo-melissoyl-ACPs Day ⇌ cis-delta11-3-hydroxymelissoyl-ACPs Day + NADP Day in the defaultCompartment Day. RXN1G-163, no gene assigned.
- NADPH Day + cis-cis-D5-23-3-oxo-C42-2-ACPs Day ⇌ NADP Day + cis-cis-D5-23-3-hydroxyC42-2-ACPs Day in the defaultCompartment Day. RXN1G-182, no gene assigned.
- NADPH Day + cis-cis-D17-35-3-oxo-C54-2-ACPs Day ⇌ cis-cis-D17-35-3-hydroxyC54-2-ACPs Day + NADP Day in the defaultCompartment Day. RXN1G-184, no gene assigned.
- NADPH Day + cis-cis-D13-25-3-oxo-C44-2-ACPs Day ⇌ cis-cis-D13-25-3-hydroxyC44-2-ACPs Day + NADP Day in the defaultCompartment Day. RXN1G-203, no gene assigned.
- NADPH Day + cis-delta9-3-oxo-montanoyl-ACPs Day ⇌ cis-delta9-3-hydroxymontanoyl-ACPs Day + NADP Day in the defaultCompartment Day. RXN1G-240, no gene assigned.
- NADPH Day + cis-cis-D9-21-3-oxo-C40-2-ACPs Day ⇌ NADP Day + cis-cis-D9-21-3-hydroxyC40-2-ACPs Day in the defaultCompartment Day. RXN1G-252, no gene assigned.
- NADPH Day + cis-delta13-3-oxo-lacceroyl-ACPs Day ⇌ cis-delta13-3-hydroxylacceroyl-ACPs Day + NADP Day in the defaultCompartment Day. RXN1G-260, no gene assigned.
- NADPH Day + cis-cis-D7-19-3-oxo-C38-2-ACPs Day ⇌ NADP Day + cis-cis-D7-19-3-hydroxyC38-2-ACPs Day in the defaultCompartment Day. RXN1G-262, no gene assigned.
- NADPH Day + cis-delta21-3-oxo-C40-ACPs Day ⇌ NADP Day + cis-delta21-3-hydroxyC40-ACPs Day in the defaultCompartment Day. RXN1G-287, no gene assigned.
- NADPH Day + cis-delta15-3-oxo-gheddoyl-ACPs Day ⇌ cis-delta15-3-hydroxygheddoyl-ACPs Day + NADP Day in the defaultCompartment Day. RXN1G-358, no gene assigned.
- NADPH Day + cis-delta7-3-oxo-cerotoyl-ACPs Day ⇌ NADP Day + cis-delta7-3-hydroxycerotoyl-ACPs Day in the defaultCompartment Day. RXN1G-364, no gene assigned.
- NADPH Day + cis-cis-D7-25-3-oxo-C44-2-ACPs Day ⇌ cis-cis-D7-25-3-hydroxyC44-2-ACPs Day + NADP Day in the defaultCompartment Day. RXN1G-384, no gene assigned.
- NADPH Day + cis-cis-D5-17-3-oxo-C36-2-ACPs Day ⇌ cis-cis-D5-17-3-hydroxyC36-2-ACPs Day + NADP Day in the defaultCompartment Day. RXN1G-408, no gene assigned.
- NADPH Day + cis-cis-D19-37-3-oxo-C56-2-ACPs Day ⇌ cis-cis-D19-37-3-hydroxyC56-2-ACPs Day + NADP Day in the defaultCompartment Day. RXN1G-409, no gene assigned.
- NADPH Day + 3-oxo-behenoyl-ACPs Day ⇌ R-3-hydroxybehenoyl-ACPs Day + NADP Day in the defaultCompartment Day. RXN1G-469, no gene assigned.
- NADPH Day + cis-cis-D15-27-3-oxo-C46-2-ACPs Day ⇌ NADP Day + cis-cis-D15-27-3-hydroxyC46-2-ACPs Day in the defaultCompartment Day. RXN1G-481, no gene assigned.
- NADPH Day + cis-cis-D9-27-3-oxo-C46-2-ACPs Day ⇌ NADP Day + cis-cis-D9-27-3-hydroxyC46-2-ACPs Day in the defaultCompartment Day. RXN1G-613, no gene assigned.
- NADPH Day + cis-cis-D21-39-3-oxo-C58-2-ACPs Day ⇌ cis-cis-D21-39-3-hydroxyC58-2-ACPs Day + NADP Day in the defaultCompartment Day. RXN1G-617, no gene assigned.
- NADPH Day + cis-cis-D11-23-3-oxo-C42-2-ACPs Day ⇌ cis-cis-D11-23-3-hydroxyC42-2-ACPs Day + NADP Day in the defaultCompartment Day. RXN1G-637, no gene assigned.
- NADPH Day + cis-cis-D17-29-3-oxo-C48-2-ACPs Day ⇌ NADP Day + cis-cis-D17-29-3-hydroxyC48-2-ACPs Day in the defaultCompartment Day. RXN1G-717, no gene assigned.
- NADPH Day + cis-delta5-3-oxo-lignoceroyl-ACPs Day ⇌ cis-delta5-3-hydroxylignoceroyl-ACPs Day + NADP Day in the defaultCompartment Day. RXN1G-72, no gene assigned.
- NADPH Day + cis-cis-D11-29-3-oxo-C48-2-ACPs Day ⇌ cis-cis-D11-29-3-hydroxyC48-2-ACPs Day + NADP Day in the defaultCompartment Day. RXN1G-853, no gene assigned.
- NADPH Day + cis-delta17-3-oxo-C36-ACPs Day ⇌ cis-delta17-3-hydroxyC36-ACPs Day + NADP Day in the defaultCompartment Day. RXN1G-881, no gene assigned.
- NADPH Day + cis-cis-D19-31-3-oxo-C50-2-ACPs Day ⇌ cis-cis-D19-31-3-hydroxyC50-2-ACPs Day + NADP Day in the defaultCompartment Day. RXN1G-951, no gene assigned.
- NADPH Day + LANOSTEROL Day + PROTON Day ⇌ CPD-8606 Day + NADP Day in the defaultCompartment Day. RXN66-10, no gene assigned.
- NADPH Day + CPD-8606 Day + OXYGEN-MOLECULE Day ⇌ NADP Day + CPD-8607 Day in the defaultCompartment Day. RXN66-11, no gene assigned.
- NADPH Day + CPD-8607 Day + OXYGEN-MOLECULE Day ⇌ NADP Day + CPD-8608 Day in the defaultCompartment Day. RXN66-12, no gene assigned.
- CPD-8613 Day + NADP Day ⇌ NADPH Day + CPD-8614 Day + CARBON-DIOXIDE Day in the defaultCompartment Day. RXN66-18, no gene assigned.
- CPD-8619 Day + NADP Day ⇌ NADPH Day + CPD-8620 Day + CARBON-DIOXIDE Day in the defaultCompartment Day. RXN66-23, no gene assigned.
- NADPH Day + 5-ALPHA-CHOLESTA-724-DIEN-3-BETA-OL Day + OXYGEN-MOLECULE Day ⇌ 2 WATER Day + CPD-8646 Day + NADP Day in the defaultCompartment Day. RXN66-26, no gene assigned.
- NADPH Day + DESMOSTEROL-CPD Day + PROTON Day ⇌ NADP Day + CHOLESTEROL Day in the defaultCompartment Day. RXN66-28, no gene assigned.
- NADPH Day + PROTON Day + SQUALENE Day + OXYGEN-MOLECULE Day ⇌ EPOXYSQUALENE Day + WATER Day + NADP Day in the defaultCompartment Day. RXN66-282, no gene assigned.
- NADPH Day + OXYGEN-MOLECULE Day + LANOSTEROL Day ⇌ NADP Day + CPD-4568 Day in the defaultCompartment Day. RXN66-303, no gene assigned.
- NADPH Day + OXYGEN-MOLECULE Day + CPD-4568 Day ⇌ NADP Day + CPD-4573 Day in the defaultCompartment Day. RXN66-304, no gene assigned.
- NADP Day + CPD-4577 Day ⇌ NADPH Day + CPD-4578 Day + CARBON-DIOXIDE Day in the defaultCompartment Day. RXN66-313, no gene assigned.
- CPD-4702 Day + NADP Day ⇌ NADPH Day + CPD-4581 Day + CARBON-DIOXIDE Day in the defaultCompartment Day. RXN66-318, no gene assigned.
- NADPH Day + PROTON Day + 5-ALPHA-CHOLESTA-724-DIEN-3-BETA-OL Day ⇌ CPD-4186 Day + NADP Day in the defaultCompartment Day. RXN66-321, no gene assigned.
- NADPH Day + NICOTINE Day + OXYGEN-MOLECULE Day ⇌ WATER Day + NADP Day + CPD-2743 Day in the defaultCompartment Day. RXN66-81, no gene assigned.
- HS Day + 3 WATER Day + 3 NADP Day ⇌ 3 NADPH Day + 5 PROTON Day + SO3 Day in the defaultCompartment Day. SULFITE-REDUCT-RXN, no gene assigned.
- NADPH Day + OXYGEN-MOLECULE Day + CPD-674 Day ⇌ NADP Day + COUMARATE Day in the defaultCompartment Day. TRANS-CINNAMATE-4-MONOOXYGENASE-RXN, no gene assigned.
- PROTOPORPHYRIN_IX Day + FE+2 Day ⇌ PROTOHEME Day + 2 PROTON Day in the defaultCompartment Day. PROTOHEMEFERROCHELAT-RXN, no gene assigned.
- ATP Day + PYRIDOXAMINE Day ⇌ PYRIDOXAMINE-5P Day + ADP Day + PROTON Day in the defaultCompartment Day. PYRAMKIN-RXN, no gene assigned.
- ATP Day + PYRIDOXAL Day ⇌ PYRIDOXAL_PHOSPHATE Day + ADP Day + PROTON Day in the defaultCompartment Day. PYRIDOXKIN-RXN, no gene assigned.
- 2 DIMETHYL-D-RIBITYL-LUMAZINE Day + PROTON Day ⇌ AMINO-RIBOSYLAMINO-1H-3H-PYR-DIONE Day + RIBOFLAVIN Day in the defaultCompartment Day. RIBOFLAVIN-SYN-RXN, no gene assigned.
- ATP Day + RIBOFLAVIN Day ⇌ FMN Day + ADP Day + PROTON Day in the defaultCompartment Day. RIBOFLAVINKIN-RXN, no gene assigned.
- CPD-11444 Day ⇌ COPROPORPHYRINOGEN_I Day + 4 CARBON-DIOXIDE Day + 4 PROTON Day in the defaultCompartment Day. RXN-10642, no gene assigned.
- ATP Day + CPD-193 Day ⇌ ADP Day + PROTON Day + INOSITOL-1-4-5-TRISPHOSPHATE Day in the defaultCompartment Day. RXN-10948, no gene assigned.
- Demethylmenaquinones Day + S-ADENOSYLMETHIONINE Day ⇌ ADENOSYL-HOMO-CYS Day + Menaquinones Day + PROTON Day in the defaultCompartment Day. RXN-11046, no gene assigned.
- DI-H-OROTATE Day + Menaquinones Day ⇌ OROTATE Day + Menaquinols Day in the defaultCompartment Day. RXN0-6554, no gene assigned.
- OXYGEN-MOLECULE Day + DI-H-OROTATE Day ⇌ OROTATE Day + HYDROGEN-PEROXIDE Day in the defaultCompartment Day. DIHYDROOROTOX-RXN, no gene assigned.
- Ubiquinones Day + DI-H-OROTATE Day ⇌ OROTATE Day + Ubiquinols Day in the defaultCompartment Day. RXN0-6491, no gene assigned.
- HYDROGEN-PEROXIDE Day + ASCORBATE Day ⇌ L-DEHYDRO-ASCORBATE Day in the defaultCompartment Day. L-ASCORBATE-PEROXIDASE-RXN, no gene assigned.
- CPD1F-133 Day + PROTON Day + ASCORBATE Day ⇌ L-DEHYDRO-ASCORBATE Day + CPD1F-131 Day + WATER Day in the defaultCompartment Day. RXN-7984, no gene assigned.
- WATER Day + 3-KETOLACTOSE Day ⇌ CPD-1242 Day + GLC Day in the defaultCompartment Day. KETOLACTOSE-RXN, no gene assigned.
- WATER Day + LINAMARIN Day ⇌ GLC Day + 2-HYDROXY-2-METHYLPROPANENITRILE Day in the defaultCompartment Day. RXN-5341, no gene assigned.
- CPD-6562 Day ⇌ GLC Day + CPD-6366 Day in the defaultCompartment Day. RXN-7082, no gene assigned.
- WATER Day + CPD-7417 Day ⇌ GLC Day + CPD-7418 Day in the defaultCompartment Day. RXN-8036, no gene assigned.
- WATER Day + CPD-10277 Day ⇌ CPD-12699 Day + GLC Day in the defaultCompartment Day. RXN-9674, no gene assigned.
- WATER Day + TREHALOSE Day ⇌ 2 GLC Day in the defaultCompartment Day. TREHALA-RXN, no gene assigned.
- D-LACTOYL-COA Day ⇌ WATER Day + ACRYLYL-COA Day in the defaultCompartment Day. LACTOYL-COA-DEHYDRATASE-RXN, no gene assigned.
- WATER Day + L-methionyl-tRNAfmet Day + 10-FORMYL-THF Day ⇌ THF Day + N-formyl-L-methionyl-tRNAfmet Day in the defaultCompartment Day. METHIONYL-TRNA-FORMYLTRANSFERASE-RXN, no gene assigned.
- WATER Day + METHACRYLYL-COA Day ⇌ CPD-12173 Day in the defaultCompartment Day. METHYLACYLYLCOA-HYDROXY-RXN, no gene assigned.
- HYDROGEN-PEROXIDE Day + Phenolic-Donors Day ⇌ 2 WATER Day + 2 Phenoxyl-rad-of-phenolic-donors Day in the defaultCompartment Day. PEROXID-RXN, no gene assigned.
- WATER Day + PHOSPHATIDYLCHOLINE Day ⇌ L-PHOSPHATIDATE Day + CHOLINE Day in the defaultCompartment Day. PHOSCHOL-RXN, no gene assigned.
- NAD Day + CHOLINE Day ⇌ BETAINE_ALDEHYDE Day + NADH Day + PROTON Day in the defaultCompartment Day. RXN-6021, no gene assigned.
- NAD Day + CPD-12199 Day ⇌ CPD-12200 Day + NADH Day + PROTON Day in the defaultCompartment Day. RXN-11245, no gene assigned.
- NAD Day + WATER Day + 2-TRANS6-TRANS-FARNESAL Day ⇌ NADH Day + 2 PROTON Day + CPD-12585 Day in the defaultCompartment Day. RXN-11619, no gene assigned.
- S-3-HYDROXYBUTANOYL-COA Day + NAD Day ⇌ ACETOACETYL-COA Day + NADH Day + PROTON Day in the defaultCompartment Day. RXN-11662, no gene assigned.
- S-HYDROXYMETHYLGLUTATHIONE Day + NAD Day ⇌ NADH Day + CPD-548 Day in the defaultCompartment Day. RXN-2962-(NAD), no gene assigned.
- CPD-2961 Day + NAD Day ⇌ RIBULOSE-5P Day + NADH Day + CARBON-DIOXIDE Day in the defaultCompartment Day. RXN-3341, no gene assigned.
- NAD Day + CPD-30 Day + WATER Day ⇌ NADH Day + CPD-35 Day + 2 PROTON Day in the defaultCompartment Day. RXN-37, no gene assigned.
- NAD Day + Fatty-Aldehydes Day + WATER Day ⇌ NADH Day + Fatty-Acids Day + PROTON Day in the defaultCompartment Day. RXN-4142, no gene assigned.
- NADH Day + 3-INDOLYLGLYCOLALDEHYDE Day + PROTON Day ⇌ NAD Day + INDOLE-3-GLYCOL Day in the defaultCompartment Day. RXN-5424, no gene assigned.
- 3-INDOLEGLYOXAL Day + NADH Day + PROTON Day ⇌ INDOLE-3-KETOL Day + NAD Day in the defaultCompartment Day. RXN-5444, no gene assigned.
- NADH Day + PROTON Day + CPD-7000 Day ⇌ ISOBUTANOL Day + NAD Day in the defaultCompartment Day. RXN-7657, no gene assigned.
- NADH Day + PROTON Day + CPD-7031 Day ⇌ CPD-7032 Day + NAD Day in the defaultCompartment Day. RXN-7693, no gene assigned.
- METHYLBUT-CPD Day + NADH Day + PROTON Day ⇌ NAD Day + CPD-7033 Day in the defaultCompartment Day. RXN-7694, no gene assigned.
- PHENYLACETALDEHYDE Day + NADH Day + PROTON Day ⇌ NAD Day + CPD-7035 Day in the defaultCompartment Day. RXN-7700, no gene assigned.
- CPD-7036 Day + NADH Day + PROTON Day ⇌ CPD-7037 Day + NAD Day in the defaultCompartment Day. RXN-7706, no gene assigned.
- Oxo-glutarate-dehydrogenase-DH-lipoyl Day + NAD Day ⇌ NADH Day + PROTON Day + Oxo-glutarate-dehydrogenase-lipoyl Day in the defaultCompartment Day. RXN-7716, no gene assigned.
- BCAA-dehydrogenase-DH-lipoyl Day + NAD Day ⇌ NADH Day + PROTON Day + BCAA-dehydrogenase-lipoyl Day in the defaultCompartment Day. RXN-7719, no gene assigned.
- DIHYDROLIPOYL-GCVH Day + NAD Day ⇌ NADH Day + PROTON Day + PROTEIN-LIPOYLLYSINE Day in the defaultCompartment Day. RXN-8629, no gene assigned.
- NAD Day + WATER Day + CPD-10472 Day ⇌ NADH Day + 2 PROTON Day + SS-DIMETHYL-BETA-PROPIOTHETIN Day in the defaultCompartment Day. RXN-9758, no gene assigned.
- NAD Day + 3-HYDROXYADIPYL-COA Day ⇌ 3-KETO-ADIPYL-COA Day + NADH Day + PROTON Day in the defaultCompartment Day. RXN0-2044, no gene assigned.
- XANTHINE Day + NAD Day + WATER Day ⇌ NADH Day + PROTON Day + URATE Day in the defaultCompartment Day. RXN0-901, no gene assigned.
- NADH Day + PROTON Day + HYDRPHENYLAC-CPD Day ⇌ CPD3O-4151 Day + NAD Day in the defaultCompartment Day. RXN3O-4113, no gene assigned.
- NAD Day + WATER Day + 34-DIHYDROXYPHENYLACETALDEHYDE Day ⇌ CPD-782 Day + NADH Day + 2 PROTON Day in the defaultCompartment Day. RXN6666-5, no gene assigned.
- UDP-GLUCOSE Day + 2 NAD Day ⇌ UDP-GLUCURONATE Day + 2 NADH Day in the defaultCompartment Day. UGD-RXN, no gene assigned.
- UDP-GLUCURONATE Day ⇌ UDP-D-GALACTURONATE Day in the defaultCompartment Day. UDP-GLUCURONATE-4-EPIMERASE-RXN, no gene assigned.
- WATER Day + DIHYDRO-THYMINE Day ⇌ 3-UREIDO-ISOBUTYRATE Day + PROTON Day in the defaultCompartment Day. RXN-11211, no gene assigned.
- WATER Day + HYDANTOIN Day ⇌ N-CARBAMOYLGLYCINE Day + PROTON Day in the defaultCompartment Day. RXN-11217, no gene assigned.
- CPD-12303 Day + UDP-N-ACETYL-D-GLUCOSAMINE Day ⇌ UDP Day + PROTON Day + CPD-12304 Day in the defaultCompartment Day. RXN-11346, no gene assigned.
- 2-3-CARBOXY-3-AMINOPROPYL-L-HISTIDINE Day + S-ADENOSYLMETHIONINE Day ⇌ ADENOSYL-HOMO-CYS Day + PROTON Day + 2-3-CARBOXY-3-METHYLAMMONIOPROPYL-L- Day in the defaultCompartment Day. RXN-11370, no gene assigned.
- 34-Dihydroxy-5-Polyprenylbenzoates Day + S-ADENOSYLMETHIONINE Day ⇌ 3-Methoxy-4-Hydroxy-5-Polyprenylbenzoate Day + ADENOSYL-HOMO-CYS Day + PROTON Day in the defaultCompartment Day. RXN-11757, no gene assigned.
- S-ADENOSYLMETHIONINE Day + Demethylated-Ubiquinols Day ⇌ Ubiquinols Day + ADENOSYL-HOMO-CYS Day + PROTON Day in the defaultCompartment Day. RXN-11758, no gene assigned.
- CPD-12117 Day + S-ADENOSYLMETHIONINE Day ⇌ CPD-12125 Day + ADENOSYL-HOMO-CYS Day + PROTON Day in the defaultCompartment Day. RXN-11847, no gene assigned.
- SO3 Day + CPD-12575 Day + PROTON Day ⇌ WATER Day + UDP-SULFOQUINOVOSE Day in the defaultCompartment Day. RXN-1223, no gene assigned.
- CPD-1063 Day ⇌ WATER Day + CPD-8999 Day in the defaultCompartment Day. R145-RXN, no gene assigned.
- CPD-3462 Day + WATER Day + OXYGEN-MOLECULE Day ⇌ CPD-313 Day + CPD-30 Day + HYDROGEN-PEROXIDE Day in the defaultCompartment Day. RXN-10463, no gene assigned.
- EIF5A-LYSINE Day + SPERMIDINE Day ⇌ CPD-9973 Day + CPD-313 Day in the defaultCompartment Day. 2.5.1.46-RXN, no gene assigned.
- N1-ACETYLSPERMINE Day + WATER Day + OXYGEN-MOLECULE Day ⇌ CPD-313 Day + CPD-11271 Day + HYDROGEN-PEROXIDE Day in the defaultCompartment Day. RXN-10465, no gene assigned.
- WATER Day + SPERMIDINE Day + OXYGEN-MOLECULE Day ⇌ 4-AMINO-BUTYRALDEHYDE Day + CPD-313 Day + HYDROGEN-PEROXIDE Day in the defaultCompartment Day. RXN-10747, no gene assigned.
- SPERMINE Day + WATER Day + OXYGEN-MOLECULE Day ⇌ CPD-313 Day + CPD-6121 Day + HYDROGEN-PEROXIDE Day in the defaultCompartment Day. RXN-6421, no gene assigned.
- OXYGEN-MOLECULE Day + PYRIDOXINE-5P Day ⇌ PYRIDOXAL_PHOSPHATE Day + HYDROGEN-PEROXIDE Day in the defaultCompartment Day. PNPOXI-RXN, no gene assigned.
- OXYGEN-MOLECULE Day + CPD-11517 Day ⇌ CPD-11518 Day + HYDROGEN-PEROXIDE Day in the defaultCompartment Day. RXN-10696, no gene assigned.
- WATER Day + CPD-11518 Day ⇌ CPD-11519 Day in the defaultCompartment Day. RXN-10697, no gene assigned.
- CPD-11521 Day + OXYGEN-MOLECULE Day ⇌ HYDROGEN-PEROXIDE Day + CPD-11522 Day in the defaultCompartment Day. RXN-10706, no gene assigned.
- WATER Day + CPD-11522 Day ⇌ CPD-11523 Day in the defaultCompartment Day. RXN-10704, no gene assigned.
- OXYGEN-MOLECULE Day + CPD-11525 Day ⇌ HYDROGEN-PEROXIDE Day + CPD-11526 Day in the defaultCompartment Day. RXN-10707, no gene assigned.
- WATER Day + CPD-11526 Day ⇌ CPD-11527 Day in the defaultCompartment Day. RXN-10705, no gene assigned.
- Saturated-Fatty-Acyl-CoA Day + OXYGEN-MOLECULE Day ⇌ TRANS-D2-ENOYL-COA Day + HYDROGEN-PEROXIDE Day in the defaultCompartment Day. RXN-11026, no gene assigned.
- D-3-HYDROXYACYL-COA Day ⇌ WATER Day + TRANS-D2-ENOYL-COA Day in the defaultCompartment Day. RXN-7699, no gene assigned.
- WATER Day + Myo-inositol-monophosphates Day ⇌ Pi Day + MYO-INOSITOL Day in the defaultCompartment Day. RXN-10949, no gene assigned.
- WATER Day + D-MYO-INOSITOL-4-PHOSPHATE Day ⇌ Pi Day + MYO-INOSITOL Day in the defaultCompartment Day. RXN-10952, no gene assigned.
- WATER Day + CPD-6701 Day ⇌ Pi Day + MYO-INOSITOL Day in the defaultCompartment Day. RXN-10953, no gene assigned.
- WATER Day + CPD-6702 Day ⇌ Pi Day + MYO-INOSITOL Day in the defaultCompartment Day. RXN-10954, no gene assigned.
- Pi Day + Long-linear-glucans Day ⇌ GLC-1-P Day in the defaultCompartment Day. RXN-1826, no gene assigned.
- GLC-1-P Day ⇌ GLC-6-P Day in the defaultCompartment Day. PHOSPHOGLUCMUT-RXN, no gene assigned.
- ALPHA-GLC-6-P Day ⇌ GLC-6-P Day in the defaultCompartment Day. GLUCOSE-6-PHOSPHATE-1-EPIMERASE-RXN, no gene assigned.
- GLC-6-P Day ⇌ FRUCTOSE-6P Day in the defaultCompartment Day. PGLUCISOM-RXN, no gene assigned.
- MANNOSE-6P Day ⇌ FRUCTOSE-6P Day in the defaultCompartment Day. MANNPISOM-RXN, no gene assigned.
- ALPHA-GLC-6-P Day ⇌ FRUCTOSE-6P Day in the defaultCompartment Day. RXN-6182, no gene assigned.
- UDP-GLUCOSE Day + FRUCTOSE-6P Day ⇌ UDP Day + SUCROSE-6P Day + PROTON Day in the defaultCompartment Day. SUCROSE-PHOSPHATE-SYNTHASE-RXN, no gene assigned.
- S-ADENOSYLMETHIONINE Day + CYCLOARTENOL Day ⇌ CPD-696 Day + ADENOSYL-HOMO-CYS Day + PROTON Day in the defaultCompartment Day. RXN-4021, no gene assigned.
- UDP-GLUCOSE Day + CPD-4441 Day ⇌ UDP Day + CPD-4620 Day + PROTON Day in the defaultCompartment Day. RXN-4735, no gene assigned.
- S-ADENOSYLMETHIONINE Day + CPD-406 Day ⇌ CPD-5441 Day + ADENOSYL-HOMO-CYS Day + PROTON Day in the defaultCompartment Day. RXN-5642, no gene assigned.
- CPD-5441 Day + S-ADENOSYLMETHIONINE Day ⇌ ADENOSYL-HOMO-CYS Day + PROTON Day + PHOSPHORYL-CHOLINE Day in the defaultCompartment Day. RXN-5643, no gene assigned.
- WATER Day + 3-HYDROXY-PROPIONYL-COA Day ⇌ CO-A Day + 3-HYDROXY-PROPIONATE Day + PROTON Day in the defaultCompartment Day. RXN-6384, no gene assigned.
- ATP Day + INOSITOL-1456-TETRAKISPHOSPHATE Day ⇌ ADP Day + PROTON Day + CPD-1107 Day in the defaultCompartment Day. RXN-7162, no gene assigned.
- ATP Day + CPD-506 Day ⇌ ADP Day + PROTON Day + CPD-1107 Day in the defaultCompartment Day. RXN-7184, no gene assigned.
- 2-KETO-ISOVALERATE Day + PROTON Day ⇌ CARBON-DIOXIDE Day + CPD-7000 Day in the defaultCompartment Day. RXN-7643, no gene assigned.
- PHENYL-PYRUVATE Day + OXYGEN-MOLECULE Day ⇌ CPD-11495 Day + CARBON-DIOXIDE Day in the defaultCompartment Day. RXN-10815, no gene assigned.
- MALONYL-ACP Day + CPD-12454 Day ⇌ CO-A Day + CARBON-DIOXIDE Day + 3-Ketoglutaryl-ACP-methyl-ester Day in the defaultCompartment Day. RXN-11474, no gene assigned.
- 2K-4CH3-PENTANOATE Day + PROTON Day ⇌ CARBON-DIOXIDE Day + CPD-7031 Day in the defaultCompartment Day. RXN-7692, no gene assigned.
- CPD-7100 Day ⇌ 2K-4CH3-PENTANOATE Day + CARBON-DIOXIDE Day in the defaultCompartment Day. RXN-7800, no gene assigned.